gaz_fluxes_update (AzizBenA/iABA974_SoF1_GEM): Pentose phosphate pathway
Organism: an organism or community that the file does not name
14 reactions and 13 genes.
The model file names no subsystems; reactions are grouped by the subsystem or pathway that their identifiers have in BiGG, VMH, KEGG or MetaCyc, so a group may be only a fragment of its pathway.

reaction | equation | compartment | EC | gene rule | PMID
FBA3: Sedoheptulose 1,7-bisphosphate D-glyceraldehyde-3-phosphate-lyase | Sedoheptulose 1,7-bisphosphate ⇌ Dihydroxyacetone phosphate + D-Erythrose 4-phosphate | cytosol | 4.1.2.13 | AAFOLC_04140 | -
TALA: Transaldolase | Glyceraldehyde 3-phosphate + Sedoheptulose 7-phosphate ⇌ D-Erythrose 4-phosphate + D-Fructose 6-phosphate | cytosol | 2.2.1.2 | AAFOLC_07840 | -
TKT2: Transketolase | D-Erythrose 4-phosphate + D-Xylulose 5-phosphate ⇌ D-Fructose 6-phosphate + Glyceraldehyde 3-phosphate | cytosol | 2.2.1.1 | AAFOLC_04145 or AAFOLC_09460 | -
TKT1: Transketolase | Alpha-D-Ribose 5-phosphate + D-Xylulose 5-phosphate ⇌ Glyceraldehyde 3-phosphate + Sedoheptulose 7-phosphate | cytosol | 2.2.1.1 | AAFOLC_04145 or AAFOLC_09460 | -
SBP: Sedoheptulose-bisphosphatase | Sedoheptulose 1,7-bisphosphate + H2O ⇌ Sedoheptulose 7-phosphate + Phosphate | cytosol | 3.1.3.37 | AAFOLC_14085 | -
G6PDH2r: Glucose 6-phosphate dehydrogenase | D-Glucose 6-phosphate + NADP+ ⇌ 6-phospho-D-glucono-1,5-lactone + H+ + NADPH | cytosol | 1.1.1.363, 1.1.1.49 | AAFOLC_09180 | -
PGL: 6-phosphogluconolactonase | 6-phospho-D-glucono-1,5-lactone + H2O → 6-Phospho-D-gluconate + H+ | cytosol | 3.1.1.31 | AAFOLC_09175 | -
EDD: 6-phosphogluconate dehydratase | 6-Phospho-D-gluconate → 2-Dehydro-3-deoxy-D-gluconate 6-phosphate + H2O | cytosol | 4.2.1.12 | AAFOLC_05155 | -
EDA: 2-dehydro-3-deoxy-phosphogluconate aldolase | 2-Dehydro-3-deoxy-D-gluconate 6-phosphate → Glyceraldehyde 3-phosphate + Pyruvate | cytosol | 4.1.2.14, 4.1.2.55 | AAFOLC_11015 | -
GND: Phosphogluconate dehydrogenase | 6-Phospho-D-gluconate + NADP+ → CO2 + NADPH + D-Ribulose 5-phosphate | cytosol | 1.1.1.351, 1.1.1.44 | AAFOLC_22470 | -
RPE: Ribulose 5-phosphate 3-epimerase | D-Ribulose 5-phosphate ⇌ D-Xylulose 5-phosphate | cytosol | 5.1.3.1 | AAFOLC_04135 | -
RPI: Ribose-5-phosphate isomerase | Alpha-D-Ribose 5-phosphate ⇌ D-Ribulose 5-phosphate | cytosol | 5.3.1.6 | AAFOLC_09810 | -
G6PI: Glucose 6 phosphate isomerase | D-Glucose 6-phosphate ⇌ Beta D glucose 6 phosphate | cytosol | 5.1.3.15, 5.3.1.9 | AAFOLC_09170 | -
G6PBDH: Beta-D-Glucose-6-phosphate NADP+ 1-oxoreductase | Beta D glucose 6 phosphate + NADP+ → 6-phospho-D-glucono-1,5-lactone + H+ + NADPH | cytosol | 1.1.1.363, 1.1.1.49 | AAFOLC_09180 | -